One subsystem of Escherichia coli str. K-12 substr. MG1655 merged with RP_model_1_1 (brsynth/rptools), a genome-scale metabolic model of Escherichia coli K-12: 39 reactions and 31 genes.
The model file names no subsystems; reactions are grouped by the subsystem or pathway that their identifiers have in BiGG, VMH, KEGG or MetaCyc, so a group may be only a fragment of its pathway.

- dCTP + ADP <=> ATP + dCDP in the cytoplasm. R16AA0DCC (EC 2.7.4.6), encoded by KAD_ECOLI or NDK_ECOLI.
- dCMP + ATP <=> dCDP + ADP in the cytoplasm. RBCD1B1DF (EC 2.7.4.13, 2.7.4.14, 2.7.4.25), encoded by KCY_ECOLI.
- dTDP + ADP <=> dTMP + ATP in the cytoplasm. R1CA49BF6 (EC 2.7.4.12, 2.7.4.13, 2.7.4.9), encoded by KTHY_ECOLI.
- H2O + dTMP => thymidine + phosphate in the cytoplasm. R717DC0DD (EC 3.1.3.35, 3.1.3.5, 3.1.3.89), encoded by 5DNU_ECOLI or SURE_ECOLI or YJJG_ECOLI.
- ATP + thymidine => H(+) + dTMP + ADP in the cytoplasm. R3FBBF52 (EC 2.7.1.145, 2.7.1.21), encoded by KITH_ECOLI.
- 2-deoxy-D-ribose 1-phosphate + thymine <=> thymidine + phosphate in the cytoplasm. RFC97B382 (EC 2.4.2.2, 2.4.2.3, 2.4.2.4), encoded by TYPH_ECOLI.
- H2O + dCTP => H(+) + diphosphate + dCMP in the cytoplasm. R27F05BF6 (EC 3.6.1.12, 3.6.1.65, 3.6.1.9), encoded by MAZG_ECOLI or NUDG_ECOLI or NUDI_ECOLI.
- H2O + dCMP => 2'-deoxycytidine + phosphate in the cytoplasm. RA49CA54F (EC 3.1.3.5, 3.1.3.89), encoded by 5DNU_ECOLI or SURE_ECOLI.
- H(+) + H2O + 2'-deoxycytidine => NH4(+) + 2'-deoxyuridine in the cytoplasm. RDAE77DD2 (EC 3.5.4.5), encoded by CDD_ECOLI.
- 2-deoxy-D-ribose 1-phosphate + uracil <=> 2'-deoxyuridine + phosphate in the cytoplasm. R13E232DF (EC 2.4.2.1, 2.4.2.2, 2.4.2.23, 2.4.2.3, 2.4.2.4), encoded by DEOD_ECOLI or TYPH_ECOLI.
- ATP + 2'-deoxyuridine => H(+) + dUMP + ADP in the cytoplasm. RA1A091DF (EC 2.7.1.145, 2.7.1.21), encoded by KITH_ECOLI.
- dUMP + ATP <=> dUDP + ADP in the cytoplasm. R5A65F96F (EC 2.7.4.13, 2.7.4.4, 2.7.4.9), encoded by PYRH_ECOLI.
- ATP + dUDP <=> dUTP + ADP in the cytoplasm. R887C9CD5 (EC 2.7.4.6), encoded by KAD_ECOLI or NDK_ECOLI.
- UDP + ADP <=> ATP + UMP in the cytoplasm. R28BF4A7E (EC 2.7.4.14, 2.7.4.22, 2.7.4.4), encoded by KCY_ECOLI or PYRH_ECOLI.
- H2O + UMP => uridine + phosphate in the cytoplasm. RAA59B1A1 (EC 3.1.3.5), encoded by SURE_ECOLI or YJJG_ECOLI.
- uridine + GTP => H(+) + GDP + UMP in the cytoplasm. R3F42BDA9 (EC 2.7.1.48), encoded by URK_ECOLI.
- H2O + uridine => uracil + D-ribose in the cytoplasm. REE8C2F97 (EC 3.2.2.3), encoded by RIHA_ECOLI or RIHB_ECOLI or RIHC_ECOLI.
- uracil + 5-phospho-alpha-D-ribose 1-diphosphate => diphosphate + UMP in the cytoplasm. RE96CC037 (EC 2.4.2.9), encoded by UPP_ECOLI.
- uracil + alpha-D-ribose 1-phosphate <=> uridine + phosphate in the cytoplasm. RFB2F9386 (EC 2.4.2.2, 2.4.2.3), encoded by UDP_ECOLI.
- H2O + UMP => uridine + phosphate in the periplasmic space. R40C94460 (EC 3.1.3.5), encoded by APHA_ECOLI or USHA_ECOLI.
- UTP + H2O + ATP + L-glutamine => 2 H(+) + CTP + ADP + L-glutamate + phosphate in the cytoplasm. R499438FB (EC 6.3.4.2), encoded by PYRG_ECOLI.
- CDP + ATP <=> CTP + ADP in the cytoplasm. R3B0400F0 (EC 2.7.4.6), encoded by KAD_ECOLI or NDK_ECOLI.
- H2O + CTP => H(+) + CDP + phosphate in the cytoplasm. RB48251FC (EC 3.6.1.15, 3.6.1.5), encoded by RSGA_ECOLI.
- CDP + ADP <=> ATP + CMP in the cytoplasm. RBC3CBF86 (EC 2.7.4.14, 2.7.4.25), encoded by KCY_ECOLI.
- H2O + dTMP => thymidine + phosphate in the periplasmic space. R7C854D89 (EC 3.1.3.35, 3.1.3.5, 3.1.3.89), encoded by APHA_ECOLI or USHA_ECOLI.
- H2O + 2',3'-cyclic CMP => H(+) + 3'-CMP in the periplasmic space. R92238BAC (EC 3.1.4.16), encoded by CPDB_ECOLI.
- H2O + 3'-CMP => cytidine + phosphate in the periplasmic space. R2DEA73AC (EC 3.1.3.6), encoded by CPDB_ECOLI.
- H(+) + H2O + dCTP => NH4(+) + dUTP in the cytoplasm. RC8AE5CC9 (EC 3.5.4.13), encoded by DCD_ECOLI.
- thioredoxin disulfide + NADPH => NADP(+) + thioredoxin in the cytoplasm. RD4FECEA7 (EC 1.6.4.5, 1.8.1.9), encoded by (THIO2_ECOLI and TRXB_ECOLI) or (THIO_ECOLI and TRXB_ECOLI).
- UTP + ADP <=> UDP + ATP in the cytoplasm. RD9B8313F (EC 2.7.4.6), encoded by KAD_ECOLI or NDK_ECOLI.
- H2O + CMP => cytidine + phosphate in the periplasmic space. RE4782928 (EC 3.1.3.5, 3.1.3.91), encoded by APHA_ECOLI or USHA_ECOLI.
- H2O + dCMP => 2'-deoxycytidine + phosphate in the periplasmic space. RE5A4E7E2 (EC 3.1.3.5, 3.1.3.89), encoded by APHA_ECOLI or USHA_ECOLI.
- H2O + CMP => cytidine + phosphate in the cytoplasm. RE6030202 (EC 3.1.3.5, 3.1.3.91), encoded by SURE_ECOLI.
- H2O + cytidine => D-ribose + cytosine in the cytoplasm. R9D786FE4 (EC 3.2.2.3, 3.2.2.8), encoded by RIHA_ECOLI or RIHB_ECOLI or RIHC_ECOLI.
- H(+) + H2O + cytosine => NH4(+) + uracil in the cytoplasm. R4CA6511B (EC 3.5.4.1), encoded by CODA_ECOLI.
- cytidine + GTP => H(+) + GDP + CMP in the cytoplasm. RC8BC298A (EC 2.7.1.213, 2.7.1.48), encoded by URK_ECOLI.
- H(+) + H2O + cytidine => NH4(+) + uridine in the cytoplasm. RFD334FED (EC 3.5.4.5), encoded by CDD_ECOLI.
- H2O + 2',3'-cyclic UMP => H(+) + 3'-UMP in the periplasmic space. RFADAB945 (EC 3.1.4.16), encoded by CPDB_ECOLI.
- H2O + 3'-UMP => uridine + phosphate in the periplasmic space. RDD3892A5 (EC 3.1.3.6), encoded by CPDB_ECOLI.

Genes: DEOD_ECOLI, TYPH_ECOLI, KAD_ECOLI, NDK_ECOLI, KTHY_ECOLI, MAZG_ECOLI, NUDG_ECOLI, NUDI_ECOLI, KCY_ECOLI, PYRH_ECOLI, CPDB_ECOLI, URK_ECOLI, KITH_ECOLI, APHA_ECOLI, USHA_ECOLI, PYRG_ECOLI, CODA_ECOLI, 5DNU_ECOLI, SURE_ECOLI, YJJG_ECOLI, RIHA_ECOLI, RIHB_ECOLI, RIHC_ECOLI, RSGA_ECOLI, DCD_ECOLI, THIO2_ECOLI, TRXB_ECOLI, THIO_ECOLI, CDD_ECOLI, UPP_ECOLI, UDP_ECOLI

Subsystem: seed:pyrimidine conversions/dTMP to Thymine